One subsystem of Prevotella ruminicola (mohammadrezazargar/cowmunity1.0), a genome-scale metabolic model of an organism or community that the file does not name: 6 reactions and 1 gene.
The model file names no subsystems; reactions are grouped by the subsystem or pathway that their identifiers have in BiGG, VMH, KEGG or MetaCyc, so a group may be only a fragment of its pathway.

1. butanoyl CoA acetyl CoA C butanoyltransferase, EC 2.3.1.16, 2.3.1.9
   Acetyl-CoA + Butyryl-CoA <=> CoA + 3-Oxohexanoyl-CoA  (cytosol_0)
   Genes: fig|81582.3.peg.631 or fig|81582.3.peg.631

2. Octanoyl-CoA:acetyl-CoA C-acyltransferase, EC 2.3.1.16
   Acetyl-CoA + Octanoyl-CoA <=> CoA + 3-Oxodecanoyl-CoA  (cytosol_0)
   Genes: fig|81582.3.peg.631

3. myristoyl-CoA:acetylCoA C-myristoyltransferase, EC 2.3.1.155, 2.3.1.16
   Acetyl-CoA + Myristoyl-CoA <=> CoA + 3-Oxopalmitoyl-CoA  (cytosol_0)
   Genes: fig|81582.3.peg.631

4. Decanoyl-CoA:acetyl-CoA C-acyltransferase, EC 2.3.1.16
   Acetyl-CoA + Decanoyl-CoA <=> CoA + 3-Oxododecanoyl-CoA  (cytosol_0)
   Genes: fig|81582.3.peg.631

5. Hexanoyl-CoA:acetyl-CoA C-acyltransferase, EC 2.3.1.16
   Acetyl-CoA + Hexanoyl-CoA <=> CoA + 3-Oxooctanoyl-CoA  (cytosol_0)
   Genes: fig|81582.3.peg.631

6. Lauroyl-CoA:acetyl-CoA C-acyltransferase, EC 2.3.1.16
   Acetyl-CoA + Lauroyl-CoA <=> CoA + 3-Oxotetradecanoyl-CoA  (cytosol_0)
   Genes: fig|81582.3.peg.631

Subsystem: Fatty acid elongation